One subsystem of pair7_40-310GAP (csiro/PLUM), a genome-scale metabolic model of Pseudomonas aeruginosa PAO1: 7 reactions and 6 genes.
The model file names no subsystems; reactions are grouped by the subsystem or pathway that their identifiers have in BiGG, VMH, KEGG or MetaCyc, so a group may be only a fragment of its pathway.

1. O-acetylhomoserine (thiol)-lyase, EC 2.5.1.49
   O-Acetyl-L-homoserine + Methanethiol → Acetate + H+ + L-Methionine  (cytosol)
   Genes: metY [PA5025]

2. 1,2-dihydroxy-3-keto-5-methylthiopentene dioxygenase (2-keto-4-methylthiobutyrate)
   1,2-dihydroxy-3-keto-5-methylthiopentene + O2 → 2-keto-4-methylthiobutyrate + Formate  (cytosol)
   Genes: PA1684

3. homoserine O-succinyltransferase, EC 2.3.1.46
   L-Homoserine + Succinyl-CoA → CoA + O-Succinyl-L-homoserine  (cytosol)
   Genes: metX [PA0390]

4. O-succinylhomoserine lyase (L-cysteine), EC 2.5.1.48
   L-Cysteine + O-Succinyl-L-homoserine → L-Cystathionine + H+ + Succinate  (cytosol)
   Genes: PA0400

5. cystathionine g-lyase, EC 4.4.1.1
   L-Cystathionine + H2O → 2-Oxobutanoate + L-Cysteine + Ammonium  (cytosol)
   Genes: PA0400

6. O-succinylhomoserine lyase (H2S), EC 2.5.1.-, 2.5.1.48
   Hydrogen sulfide + O-Succinyl-L-homoserine → L-Homocysteine + Succinate  (cytosol)
   Genes: metZ [PA3107]

7. cystathionine b-synthase, EC 4.2.1.22
   L-Homocysteine + L-Serine → L-Cystathionine + H2O  (cytosol)
   Genes: PA0399

Genes: metY, PA0400, PA0399, PA1684, metX, metZ

Subsystem: Methionine Metabolism